One subsystem of EMBL GEMs Lactobacillus panis DSM 6035, a genome-scale metabolic model of Lactobacillus panis DSM 6035: 4 reactions and 7 genes.
The model file names no subsystems; reactions are grouped by the subsystem or pathway that their identifiers have in BiGG, VMH, KEGG or MetaCyc, so a group may be only a fragment of its pathway.

- Coenzyme A + S Succinyldihydrolipoamide => Succinyl-CoA + Dihydrolipoamide in the cytosol. Oxoglutarate dehydrogenase (dihydrolipoamide S-succinyltransferase) (EC 2.3.1.61), encoded by WP_047767004.1.
- Citrate => Acetate + Oxaloacetate in the cytosol. Citrate lyase (EC 4.1.3.6), encoded by WP_047768213.1 and WP_047768215.1 and WP_047768218.1.
- L-Malate + Nicotinamide adenine dinucleotide <=> H+ + Nicotinamide adenine dinucleotide - reduced + Oxaloacetate in the cytosol. Malate dehydrogenase (EC 1.1.1.37), encoded by WP_047768288.1 or WP_047768648.1.
- Fumarate + H2O <=> L-Malate in the cytosol. Fumarase (EC 4.2.1.2), encoded by WP_047768231.1.

Subsystem: Citric Acid Cycle